One subsystem of MegaModel for ASV00001;seqs=10697401;samples=1978 from 2 members (ModelSEED/MicrobiomeNotebooks), a genome-scale metabolic model of an organism or community that the file does not name: 66 reactions and 57 genes.
The model file names no subsystems; reactions are grouped by the subsystem or pathway that their identifiers have in BiGG, VMH, KEGG or MetaCyc, so a group may be only a fragment of its pathway.

1. acyl-carrier protein synthase, EC 2.7.8.7
   apoprotein + Coenzyme A -> adenosine 3,5-bismonophosphate(4-) + acyl carrier protein + proton  (cytosol)

2. adenosylcobyric acid synthase (glutamine-hydrolysing), EC 6.3.5.10
   Adenosyl cobyrinate diamide + 4 L-glutamine + 4 ATP + 4 Water -> adenosyl-cobyric acid + 4 ADP + 4 L-glutamate + 4 proton + 4 hydrogenphosphate  (cytosol)
   Genes: ADH70_RS03970

3. dihydrofolate synthase, EC 6.3.2.12
   Dihydropteroate + ATP + L-glutamate -> ADP + 7,8-Dihydrofolate + proton + hydrogenphosphate  (cytosol)
   Genes: (ADH70_RS13295 or ADH70_RS14435) and (ADH70_RS14435 or ADH70_RS13295)

4. Dihydrofolate Reductase, EC 1.5.1.3
   7,8-Dihydrofolate + proton + Nicotinamide adenine dinucleotide phosphate - reduced <-> Nicotinamide adenine dinucleotide phosphate + 5,6,7,8-Tetrahydrofolate  (cytosol)
   Genes: ADH70_RS13325 or ADH70_RS22575

5. Glutamyl-tRNA synthetase, EC 6.1.1.17
   ATP + L-glutamate + tRNA (Glu) -> AMP + L-Glutamyl-tRNA(Glu) + Diphosphate  (cytosol)
   Genes: ADH70_RS01990

6. glutamyl-tRNA reductase, EC 1.2.1.70
   L-Glutamyl-tRNA(Glu) + proton + Nicotinamide adenine dinucleotide phosphate - reduced -> tRNA (Glu) + L-Glutamate 1-semialdehyde + Nicotinamide adenine dinucleotide phosphate  (cytosol)
   Genes: ADH70_RS04005

7. glutamate-1-semialdehyde aminotransferase, EC 5.4.3.8
   L-Glutamate 1-semialdehyde <-> 5-Amino-4-oxopentanoate  (cytosol)
   Genes: ADH70_RS18295 or ADH70_RS04025

8. Porphobilinogen Synthase, EC 4.2.1.24
   2 5-Amino-4-oxopentanoate -> 2 Water + proton + Porphobilinogen  (cytosol)
   Genes: ADH70_RS04020

9. Hydroxymethylbilane Synthase, EC 2.5.1.61, 4.3.1.8
   4 Porphobilinogen + Water -> Hydroxymethylbilane + 4 Ammonium  (cytosol)
   Genes: ADH70_RS04015

10. O-Phospho-4-hydroxy-L-threonine:2-oxoglutarate aminotransferase, EC 2.6.1.52
   2-Oxo-3-hydroxy-4-phosphobutanoate + L-glutamate <-> 2-Oxoglutarate + O-Phospho-4-hydroxy-L-threonine  (cytosol)
   Genes: ADH70_RS02515

11. 4-Hydroxy-L-threonine synthase, EC 4.2.3.1
   O-Phospho-4-hydroxy-L-threonine + Water -> 4-Hydroxy-L-threonine + hydrogenphosphate  (cytosol)
   Genes: ADH70_RS06835

12. 4-amino-2-methyl-5-phosphomethylpyrimidine synthetase
   5-amino-1-(5-phospho-D-ribosyl)imidazole + Water + Nicotinamide adenine dinucleotide -> 4-Amino-2-methyl-5-phosphomethylpyrimidine + 2 Formate + 3 proton + Nicotinamide adenine dinucleotide - reduced  (cytosol)

13. phosphomethylpyrimidine kinase, EC 2.7.4.7
   4-Amino-2-methyl-5-phosphomethylpyrimidine + ATP -> 2-Methyl-4-amino-5-hydroxymethylpyrimidine diphosphate + ADP  (cytosol)
   Genes: ADH70_RS07490

14. thiamine-phosphate diphosphorylase, EC 2.5.1.3
   2-Methyl-4-amino-5-hydroxymethylpyrimidine diphosphate + 4-Methyl-5-(2-phosphoethyl)-thiazole + proton -> Thiamin monophosphate + Diphosphate  (cytosol)
   Genes: ADH70_RS07500

15. L-aspartate oxidase, EC 1.4.3.16
   L-aspartate + Fumarate -> Iminoaspartate + Succinate + proton  (cytosol)

16. quinolinate synthase, EC 4.1.99.-
   Dihydroxyacetone phosphate + Iminoaspartate -> 2 Water + hydrogenphosphate + quinolinate(2-)  (cytosol)
   Genes: ADH70_RS22790

17. Nicotinate-Nucleotide Diphosphorylase (Carboxylating), EC 2.4.2.19
   quinolinate(2-) + 2 proton + 5-Phospho-alpha-D-ribose 1-diphosphate -> Carbon dioxide + Nicotinate D-ribonucleotide + Diphosphate  (cytosol)
   Genes: ADH70_RS22800

18. Nicotinate-nucleotide dimethylbenzimidazole phosphoribosyltransferase, EC 2.4.2.21
   5,6-Dimethylbenzimidazole + Nicotinate D-ribonucleotide -> N1-(5-Phospho-alpha-D-ribosyl)-5,6-dimethylbenzimidazole + proton + Nicotinate  (cytosol)
   Genes: ADH70_RS03935

19. alpha-ribazole 5-phosphate phosphatase, EC 3.1.3.-
   N1-(5-Phospho-alpha-D-ribosyl)-5,6-dimethylbenzimidazole + Water -> hydrogenphosphate + N1-(alpha-D-ribosyl)-5,6-dimethylbenzimidazole  (cytosol)

20. Adenosylcobalamin 5-phosphate synthase, EC 3.1.3.73
   N1-(alpha-D-ribosyl)-5,6-dimethylbenzimidazole + Adenosine-GDP-cobinamide -> Adenosylcobalamin + GMP + proton  (cytosol)
   Genes: ADH70_RS03945

21. L-aspartate oxidase, EC 1.4.3.16
   L-aspartate + O2 -> Hydrogen peroxide + proton + Iminoaspartate  (cytosol)
   Genes: ADH70_RS22795 or ADH70_RS15235

22. Biotin synthase, EC 2.8.1.6
   Dethiobiotin + Sulfur + S-Adenosyl-L-methionine -> L-methionine + Biotin + 5-Deoxyadenosine + proton  (cytosol)
   Genes: ADH70_RS22640

23. 5-deoxyadenosine nuclosidase
   5-Deoxyadenosine + Water -> 5-deoxyribose + Adenine  (cytosol)

24. Cobinamide adenyltransferase, EC 2.5.1.17
   Cobinamide + ATP + proton <-> Adenosyl cobinamide + triphosphate(5-)  (cytosol)
   Genes: ADH70_RS21400

25. Adenosyl cobinamide kinase, EC 2.7.1.156
   Adenosyl cobinamide + ATP -> Adenosyl cobinamide phosphate + ADP + proton  (cytosol)
   Genes: ADH70_RS03940

26. Adenosyl cobinamide phosphate guanyltransferase, EC 2.7.1.156
   Adenosyl cobinamide phosphate + GTP + proton -> Adenosine-GDP-cobinamide + Diphosphate  (cytosol)
   Genes: ADH70_RS03940

27. Chorismate pyruvate lyase, EC 4.1.3.40
   chorismate -> 4-hydroxybenzoate + Pyruvate  (cytosol)

28. Hydroxybenzoate octaprenyltransferase, EC 2.5.1.39
   4-hydroxybenzoate + all-trans-Octaprenyl diphosphate -> 3-Octaprenyl-4-hydroxybenzoate + Diphosphate  (cytosol)

29. Octaprenyl-hydroxybenzoate decarboxylase, EC 4.1.1.-
   3-Octaprenyl-4-hydroxybenzoate + proton -> 2-Octaprenylphenol + Carbon dioxide  (cytosol)

30. 2-Octaprenylphenol hydroxylase (anaerobic)
   2-Octaprenylphenol + 2 ATP + 3 Water + Nicotinamide adenine dinucleotide -> 2-Octaprenyl-6-hydroxyphenol + 2 ADP + 3 proton + Nicotinamide adenine dinucleotide - reduced + 2 hydrogenphosphate  (cytosol)

31. 2-octaprenyl-6-hydroxyphenol methylase, EC 2.1.1.222, 2.1.1.64
   2-Octaprenyl-6-hydroxyphenol + S-Adenosyl-L-methionine -> 2-Octaprenyl-6-methoxyphenol + S-Adenosyl-L-homocysteine + proton  (cytosol)

32. 2-octaprenyl-6-methoxyphenol hydroxylase (anaerobic), EC 1.14.13.-
   2-Octaprenyl-6-methoxyphenol + 2 ATP + 3 Water + Nicotinamide adenine dinucleotide -> 2-Octaprenyl-6-methoxy-1,4-benzoquinol + 2 ADP + 3 proton + Nicotinamide adenine dinucleotide - reduced + 2 hydrogenphosphate  (cytosol)

33. 2-Octaprenyl-6-methoxy-benzoquinol methylase, EC 2.1.1.201
   2-Octaprenyl-6-methoxy-1,4-benzoquinol + S-Adenosyl-L-methionine -> 2-Octaprenyl-3-methyl-6-methoxy- 1,4-benzoquinol + S-Adenosyl-L-homocysteine + proton  (cytosol)

34. 2-Octaprenyl-3-methyl-6-methoxy-1,4-benzoquinol hydroxylase (anaerobic), EC 1.14.13.-
   2-Octaprenyl-3-methyl-6-methoxy- 1,4-benzoquinol + 2 ATP + 3 Water + Nicotinamide adenine dinucleotide -> 2-Octaprenyl-3-methyl-5-hydroxy-6-methoxy-1,4-benzoquinol + 2 ADP + 3 proton + Nicotinamide adenine dinucleotide - reduced + 2 hydrogenphosphate  (cytosol)

35. 3-Dimethylubiquinonol 3-methyltransferase, EC 2.1.1.64
   2-Octaprenyl-3-methyl-5-hydroxy-6-methoxy-1,4-benzoquinol + S-Adenosyl-L-methionine -> S-Adenosyl-L-homocysteine + proton + Ubiquinol-8  (cytosol)

36. 1-deoxy-D-xylulose 5-phosphate synthase, EC 4.1.3.37
   Glyceraldehyde 3-phosphate + proton + Pyruvate -> Carbon dioxide + 1-deoxy-D-xylulose 5-phosphate  (cytosol)
   Genes: ADH70_RS02115

37. thiazole phosphate synthesis
   ATP + L-cysteine + 1-deoxy-D-xylulose 5-phosphate + L-tyrosine -> 4-Methyl-5-(2-phosphoethyl)-thiazole + 4-Hydroxy-benzyl alcohol + L-alanine + AMP + Carbon dioxide + Water + proton + Diphosphate  (cytosol)
   Genes: ADH70_RS19580 and ADH70_RS19585 and (ADH70_RS02255 or ADH70_RS11530 or ADH70_RS13605 or ADH70_RS20480) and unknown genes

38. precorrin-2 C20-methyltransferase, EC 2.1.1.130
   cobalt-precorrin 2 + S-Adenosyl-L-methionine -> cobalt-precorrin 3 + S-Adenosyl-L-homocysteine + proton  (cytosol)
   Genes: ADH70_RS03905

39. precorrin-3B C17-methyltransferase, EC 2.1.1.131
   S-Adenosyl-L-methionine + cobalt-precorrin 3 -> cobalt-precorrin 4 + S-Adenosyl-L-homocysteine  (cytosol)
   Genes: ADH70_RS03920

40. Coproporphyrinogen Oxidase (O2 Required), EC 1.3.3.3
   Coproporphyrinogen III + 2 proton + O2 -> Protoporphyrinogen IX + 2 Carbon dioxide + 2 Water  (cytosol)
   Genes: ADH70_RS00590

41. Oxygen Independent coproporphyrinogen-III oxidase, EC 1.3.99.22
   2 S-Adenosyl-L-methionine + Coproporphyrinogen III -> 2 Carbon dioxide + 2 5-Deoxyadenosine + 2 L-methionine + Protoporphyrinogen IX  (cytosol)

42. 1,4-dihydroxy-2-naphthoate octaprenyltransferase, EC 2.5.1.74
   1,4-Dihydroxy-2-naphthoate + all-trans-Octaprenyl diphosphate + proton -> 2-Demethylmenaquinol 8 + Carbon dioxide + Diphosphate  (cytosol)

43. S-adenosylmethione:2-demthylmenaquinole methyltransferase (menaquinone 8), EC 2.1.1.163
   2-Demethylmenaquinol 8 + S-Adenosyl-L-methionine -> Menaquinol 8 + S-Adenosyl-L-homocysteine + proton  (cytosol)

44. Dephospho Coenzyme A Kinase, EC 2.7.1.24
   Dephospho-CoA + ATP -> ADP + Coenzyme A + proton  (cytosol)
   Genes: ADH70_RS03370

45. Erythrose 4-phosphate dehydrogenase, EC 1.2.1.72
   D-Erythrose 4-phosphate + Water + Nicotinamide adenine dinucleotide <-> 4-Phospho-D-erythronate + 2 proton + Nicotinamide adenine dinucleotide - reduced  (cytosol)
   Genes: ADH70_RS02275

46. GTP Cyclohydrolase I, EC 3.5.4.16
   GTP + Water -> 7,8-dihydroneopterin 3-triphosphate(4-) + Formate + proton  (cytosol)
   Genes: ADH70_RS13290

47. GTP diphosphokinase, EC 2.7.6.5
   ATP + GTP -> Guanosine 3-diphosphate 5-triphosphate + AMP + proton  (cytosol)
   Genes: ADH70_RS08290 or ADH70_RS14255 or ADH70_RS18950 or ADH70_RS04480 or ADH70_RS09155

48. hydroxymethylpyrimidine kinase (ATP), EC 2.7.1.49
   4-Amino-5-hydroxymethyl-2-methylpyrimidine + ATP -> 4-Amino-2-methyl-5-phosphomethylpyrimidine + ADP + proton  (cytosol)
   Genes: ADH70_RS07490

49. 2-C-methyl-D-erythritol 4-phosphate cytidylyltransferase, EC 2.7.7.60
   2-C-methyl-D-erythritol 4-phosphate + CTP + proton -> 4-(cytidine 5-diphospho)-2-C-methyl-D-erythritol + Diphosphate  (cytosol)
   Genes: ADH70_RS23380

50. 4-(cytidine 5-diphospho)-2-C-methyl-D-erythritol kinase, EC 2.7.1.148
   4-(cytidine 5-diphospho)-2-C-methyl-D-erythritol + ATP -> 2-phospho-4-(cytidine 5-diphospho)-2-C-methyl-D-erythritol + ADP + proton  (cytosol)
   Genes: ADH70_RS15695

51. 2-C-methyl-D-erythritol 2,4-cyclodiphosphate synthase, EC 4.6.1.12
   2-phospho-4-(cytidine 5-diphospho)-2-C-methyl-D-erythritol -> 2-C-methyl-D-erythritol 2,4-cyclodiphosphate + CMP  (cytosol)
   Genes: ADH70_RS11095

52. 2C-methyl-D-erythritol 2,4 cyclodiphosphate dehydratase, EC 1.17.7.1
   2-C-methyl-D-erythritol 2,4-cyclodiphosphate + Nicotinamide adenine dinucleotide - reduced -> 1-hydroxy-2-methyl-2-(E)-butenyl 4-diphosphate + Water + Nicotinamide adenine dinucleotide  (cytosol)
   Genes: ADH70_RS13305

53. 1-hydroxy-2-methyl-2-(E)-butenyl 4-diphosphate reductase (dmpp), EC 1.17.1.2
   1-hydroxy-2-methyl-2-(E)-butenyl 4-diphosphate + proton + Nicotinamide adenine dinucleotide - reduced -> Dimethylallyl diphosphate + Water + Nicotinamide adenine dinucleotide  (cytosol)
   Genes: ADH70_RS04290 or ADH70_RS04285

54. Dimethylallyltranstransferase, EC 2.5.1.1
   Dimethylallyl diphosphate + Isopentenyl diphosphate -> Geranyl diphosphate + Diphosphate  (cytosol)
   Genes: unknown gene and ADH70_RS02110 and unknown genes

55. Geranyltranstransferase, EC 2.5.1.10
   Geranyl diphosphate + Isopentenyl diphosphate -> Farnesyl diphosphate + Diphosphate  (cytosol)
   Genes: unknown genes and ADH70_RS02110 and unknown gene

56. Undecaprenyl diphosphate synthase, EC 2.5.1.31
   Farnesyl diphosphate + 8 Isopentenyl diphosphate -> 8 Diphosphate + Undecaprenyl diphosphate  (cytosol)
   Genes: ADH70_RS03040

57. Isopentenyl-Diphosphate D-Isomerase, EC 5.3.3.2
   Isopentenyl diphosphate <-> Dimethylallyl diphosphate  (cytosol)
   Genes: ADH70_RS15090

58. 1-hydroxy-2-methyl-2-(E)-butenyl 4-diphosphate reductase (ipdp), EC 1.17.1.2
   1-hydroxy-2-methyl-2-(E)-butenyl 4-diphosphate + proton + Nicotinamide adenine dinucleotide - reduced -> Water + Isopentenyl diphosphate + Nicotinamide adenine dinucleotide  (cytosol)
   Genes: ADH70_RS04290 or ADH70_RS04285

59. 3-methyl-2-oxobutanoate hydroxymethyltransferase, EC 2.1.2.11
   3-methyl-2-oxobutanoate + Water + 5,10-Methylenetetrahydrofolate -> 2-Dehydropantoate + 5,6,7,8-Tetrahydrofolate  (cytosol)
   Genes: ADH70_RS21995

60. NAD Kinase, EC 2.7.1.23
   ATP + Nicotinamide adenine dinucleotide -> ADP + proton + Nicotinamide adenine dinucleotide phosphate  (cytosol)
   Genes: ADH70_RS02125

61. NAD synthase (nh3), EC 6.3.1.5, 6.3.5.1
   Deamino-NAD+ + ATP + Ammonium -> AMP + proton + Nicotinamide adenine dinucleotide + Diphosphate  (cytosol)
   Genes: ADH70_RS14575

62. nicotinamidase, EC 3.5.1.19
   Nicotinamide + Water -> Nicotinate + Ammonium  (cytosol)
   Genes: ADH70_RS16010

63. Pantothenate Kinase, EC 2.7.1.33
   (R)-Pantothenate + ATP -> D-4-Phosphopantothenate + ADP + proton  (cytosol)
   Genes: ADH70_RS17660

64. Phosphopantothenoylcysteine Decarboxylase, EC 4.1.1.36
   N-((R)-4-Phosphopantothenoyl)-L-cysteine + proton -> Pantetheine 4-phosphate + Carbon dioxide  (cytosol)

65. Riboflavin Kinase, EC 2.7.1.26
   Riboflavin + ATP -> ADP + FMN + proton  (cytosol)
   Genes: ADH70_RS10120 and ADH70_RS10120

66. FMN Adenylyltransferase, EC 2.7.7.2
   FMN + ATP + proton -> Flavin adenine dinucleotide oxidized + Diphosphate  (cytosol)
   Genes: ADH70_RS10120 and ADH70_RS10120

Subsystem: Cofactor and Prosthetic Group Biosynthesis